Entner-Doudoroff shunt in an organism or community that the file does not name
Subsystem of C_beijerinckii_13821 (DriesClose/Validation-PaRMMoSaHN), a genome-scale metabolic model of an organism or community that the file does not name. It holds 5 reactions and 3 genes.

1. 6-Phospho-D-gluconate hydro-lyase(2-dehydro-3-deoxy-6-phospho-D-gluconate-forming) (rxn01477_c0), EC 4.2.1.12
   6-Phospho-D-gluconate → H2O + 2-Keto-3-deoxy-6-phosphogluconate  (cytosol)
   Genes: EGBHEG_21435

2. 2-dehydro-3-deoxy-D-gluconate-6-phosphate D-glyceraldehyde-3-phosphate-lyase (rxn03884_c0), EC 4.1.2.55, 4.1.2.14
   2-Keto-3-deoxy-6-phosphogluconate ⇌ Pyruvate + Glyceraldehyde3-phosphate  (cytosol)
   Genes: EGBHEG_02245

3. 2-dehydro-3-deoxy-D-galactonate-6-phosphate D-glyceraldehyde-3-phosphate-lyase (pyruvate-forming) (rxn00783_c0), EC 4.1.2.55, 4.1.2.14
   2-Dehydro-3-deoxy-D-galactonate 6-phosphate ⇌ Pyruvate + Glyceraldehyde3-phosphate  (cytosol)
   Genes: EGBHEG_02245

4. D-4-Hydroxy-2-oxoglutarate glyoxylate-lyase (rxn15044_c0), EC 4.1.2.55, 4.1.2.14
   (2R)-2-hydroxy-4-oxopentanedioate ⇌ Pyruvate + Glyoxalate  (cytosol)
   Genes: EGBHEG_06090

5. 6-Phospho-D-gluconate hydro-lyase(2-dehydro-3-deoxy-6-phospho-D-gluconate-forming) (rxn15296_c0), EC 4.2.1.12
   6-Phospho-D-gluconate → H2O + 2-Dehydro-3-deoxy-D-galactonate 6-phosphate  (cytosol)
   Genes: EGBHEG_21435

Genes: EGBHEG_02245, EGBHEG_21435, EGBHEG_06090